AGORA2 Escherichia coli p0305293 4: Terpenoid backbone biosynthesis
Organism: Escherichia coli p0305293 4
16 reactions and 9 genes.

1. 1-deoxy-D-xylulose 5-phosphate synthase (DXPS), EC 4.1.3.37
   Glyceraldehyde 3-phosphate + H+ + Pyruvate -> CO2 + 1-deoxy-D-xylulose 5-phosphate  (cytosol)
   Genes: 1116092.3.802.peg

2. 1-deoxy-D-xylulose reductoisomerase, reversible (DXPRIr), EC 1.1.1.267
   1-deoxy-D-xylulose 5-phosphate + H+ + NADPH <-> 2-C-methyl-D-erythritol 4-phosphate + NADP+  (cytosol)
   Genes: ECP03052934_RS02975

3. 2-C-methyl-D-erythritol 4-phosphate cytidylyltransferase (MEPCT), EC 2.7.7.60
   2-C-methyl-D-erythritol 4-phosphate + CTP + H+ -> 4-(cytidine 5-diphospho)-2-C-methyl-D-erythritol + Diphosphate  (cytosol)
   Genes: ECP03052934_RS16830

4. 4-(cytidine 5-diphospho)-2-C-methyl-D-erythritol kinase (CDPMEK), EC 2.7.1.148
   4-(cytidine 5-diphospho)-2-C-methyl-D-erythritol + ATP -> 2-phospho-4-(cytidine 5-diphospho)-2-C-methyl-D-erythritol + ADP + H+  (cytosol)
   Genes: ECP03052934_RS08485

5. 2-C-methyl-D-erythritol 2,4-cyclodiphosphate synthase (MECDPS), EC 4.6.1.12
   2-phospho-4-(cytidine 5-diphospho)-2-C-methyl-D-erythritol -> 2-C-methyl-D-erythritol 2,4-cyclodiphosphate + CMP  (cytosol)
   Genes: ECP03052934_RS16825

6. 2C-methyl-D-erythritol 2,4 cyclodiphosphate dehydratase (MECDPDH2), EC 1.17.7.1
   2-C-methyl-D-erythritol 2,4-cyclodiphosphate + NADH -> 1-hydroxy-2-methyl-2-(E)-butenyl 4-diphosphate + H2O + NAD+  (cytosol)
   Genes: ECP03052934_RS15640

7. 1-hydroxy-2-methyl-2-(E)-butenyl 4-diphosphate reductase (dmpp) (DMPPS), EC 1.17.1.2
   1-hydroxy-2-methyl-2-(E)-butenyl 4-diphosphate + H+ + NADH -> Dimethylallyl diphosphate + H2O + NAD+  (cytosol)
   Genes: ECP03052934_RS02250

8. 4-hydroxy-3-methylbut-2-enyl diphosphate reductase (NADP), reversible (DMPPS2r), EC 1.17.1.2
   1-hydroxy-2-methyl-2-(E)-butenyl 4-diphosphate + H+ + NADPH <-> Dimethylallyl diphosphate + H2O + NADP+  (cytosol)
   Genes: ECP03052934_RS02250

9. 1-hydroxy-2-methyl-2-(E)-butenyl 4-diphosphate reductase (ipdp) (IPDPS), EC 1.17.1.2
   1-hydroxy-2-methyl-2-(E)-butenyl 4-diphosphate + H+ + NADH -> H2O + Isopentenyl diphosphate + NAD+  (cytosol)
   Genes: ECP03052934_RS02250

10. geranylgeranyltranstransferase (GGTT), EC 2.5.1.81
   2-trans,6-trans,10-trans-geranylgeranyl diphosphate(3-) + Isopentenyl diphosphate -> all-trans-Pentaprenyl diphosphate + Diphosphate  (cytosol)
   Genes: ECP03052934_RS19620

11. trans-pentaprenyltranstransferase (PPTT), EC 2.5.1.90
   Isopentenyl diphosphate + all-trans-Pentaprenyl diphosphate -> all-trans-Hexaprenyl diphosphate + Diphosphate  (cytosol)
   Genes: ECP03052934_RS19620

12. trans-hexaprenyltranstransferase (HEXTT), EC 2.5.1.30
   all-trans-Hexaprenyl diphosphate + Isopentenyl diphosphate -> all-trans-Heptaprenyl diphosphate + Diphosphate  (cytosol)
   Genes: ECP03052934_RS19620

13. all-trans-Heptaprenyltransferase (HETT), EC 2.5.1.90
   all-trans-Heptaprenyl diphosphate + Isopentenyl diphosphate -> all-trans-Octaprenyl diphosphate + Diphosphate  (cytosol)
   Genes: ECP03052934_RS19620

14. prenyl transferase (PREN), EC 2.5.1.30
   Farnesyl diphosphate + 4 Isopentenyl diphosphate -> all-trans-Heptaprenyl diphosphate + 4 Diphosphate  (cytosol)

15. isopentenyl-diphosphateNAD(P)+ oxidoreductase (IPDPS2), EC 1.17.1.2
   1-hydroxy-2-methyl-2-(E)-butenyl 4-diphosphate + H+ + NADPH -> H2O + Isopentenyl diphosphate + NADP+  (cytosol)
   Genes: ECP03052934_RS02250

16. solanesyl-diphosphate:4-hydroxybenzoate nonaprenyltransferase (SDPNPT)
   4-hydroxybenzoate + all-trans-Nonaprenyl diphosphate; solanesyl diphosphate <-> Nonaprenyl-4-hydroxybenzoate + Diphosphate  (cytosol)
   Genes: ECP03052934_RS23995